Organism: Subdoligranulum variabile DSM 15176
Category: Metabolite Pathway / Metabolic
Propagated by homology from SMP0001900

Pathway: L-glutamate metabolism II (SMP0646659)